Glucosinolate biosynthesis in Lactobacillus casei (strain BD-II)
Subsystem of Path2Models BMID000000142475, a genome-scale metabolic model of Lactobacillus casei (strain BD-II). It holds 3 reactions and 1 gene.
The model assigns no subsystems; reactions are grouped by the KEGG pathway of their KEGG reaction, so a group may be only a fragment of its pathway. Arrows are two-way because the pipeline did not curate directions.

- 3-methyl-2-oxobutanoate + L-glutamate <=> L-valine zwitterion + 2-oxoglutarate in the intracellular. L-Valine:2-oxoglutarate aminotransferase (EC 2.6.1.42, 2.6.1.6), encoded by LCBD_2181. KEGG R01214.
- 2-oxoglutarate + L-isoleucine zwitterion <=> (S)-3-methyl-2-oxovalerate + L-glutamate in the intracellular. L-Isoleucine:2-oxoglutarate aminotransferase (EC 2.6.1.42, 2.6.1.67), encoded by LCBD_2181. KEGG R02199.
- 4-methyl-2-oxopentanoate + L-glutamate <=> L-leucine zwitterion + 2-oxoglutarate in the intracellular. L-Leucine:2-oxoglutarate aminotransferase (EC 2.6.1.42, 2.6.1.6, 2.6.1.67), encoded by LCBD_2181. KEGG R01090.